One subsystem of The Consensus Genome-Scale Metabolic Model of Yeast (hongzhonglu/digital_cell_course), a genome-scale metabolic model of Saccharomyces cerevisiae S288C: 106 reactions and 23 genes.

reaction | equation | compartment | EC | gene rule | PMID
3-hexaprenyl-4,5-dihydroxybenzoate transport | 3-hexaprenyl-4,5-dihydroxybenzoic acid [cytoplasm] ⇌ 3-hexaprenyl-4,5-dihydroxybenzoic acid [mitochondrion] | several | - | - | 11583838
ADP/ATP transporter | ADP [cytoplasm] + ATP [mitochondrion] ⇌ ADP [mitochondrion] + ATP [cytoplasm] | several | - | PET9 or AAC3 or AAC1 | 22672422, 7003152, 14998997
coenzyme A transport | CoA [cytoplasm] → CoA [mitochondrion] | several | - | LEU5 | 11158296
D-lactate transport | (R)-lactate [cytoplasm] + H+ [cytoplasm] → (R)-lactate [mitochondrion] + H+ [mitochondrion] | several | - | - | 14871487
D-lactate/pyruvate antiport | (R)-lactate [cytoplasm] + pyruvate [mitochondrion] ⇌ (R)-lactate [mitochondrion] + pyruvate [cytoplasm] | several | - | - | 14871487
iron (II) transport | iron(2+) [cytoplasm] → iron(2+) [mitochondrion] | several | - | MRS3 or MRS4 | 9660806
isopentenyl diphosphate transport | isopentenyl diphosphate [cytoplasm] ⇌ isopentenyl diphosphate [mitochondrion] | several | - | - | 11583838
L-glutamate transport | L-glutamate [cytoplasm] → L-glutamate [mitochondrion] | several | - | AGC1 | 14622413
malate transport | (S)-malate [cytoplasm] + phosphate [mitochondrion] → (S)-malate [mitochondrion] + phosphate [cytoplasm] | several | - | DIC1 | -
ornithine transport | H+ [cytoplasm] + ornithine [mitochondrion] → H+ [mitochondrion] + ornithine [cytoplasm] | several | - | ORT1 | 10428783
pentaprenyl diphosphate transport | pentaprenyl diphosphate [cytoplasm] ⇌ pentaprenyl diphosphate [mitochondrion] | several | - | - | 11583838
phosphate transport | H+ [cytoplasm] + phosphate [cytoplasm] → H+ [mitochondrion] + phosphate [mitochondrion] | several | - | PIC2 or MIR1 | -
succinate transport | phosphate [mitochondrion] + succinate [cytoplasm] → phosphate [cytoplasm] + succinate [mitochondrion] | several | - | DIC1 | -
succinate-fumarate transport | fumarate [mitochondrion] + succinate [cytoplasm] → fumarate [cytoplasm] + succinate [mitochondrion] | several | - | SFC1 | 9395087
2-dehydro-3-deoxy-D-arabino-heptonate7-phohsphate transport | 7-phospho-2-dehydro-3-deoxy-D-arabino-heptonic acid [cytoplasm] ⇌ 7-phospho-2-dehydro-3-deoxy-D-arabino-heptonic acid [mitochondrion] | several | - | - | -
2-dehydropantoate transport | 2-dehydropantoate [cytoplasm] ⇌ 2-dehydropantoate [mitochondrion] | several | - | - | -
2-isopropylmalate transport | 2-isopropylmalate [cytoplasm] ⇌ 2-isopropylmalate [mitochondrion] | several | - | OAC1 | -
2-methyl-1-butanol transport | 2-methylbutanol [cytoplasm] ⇌ 2-methylbutanol [mitochondrion] | several | - | - | -
2-methylbutanal transport | 2-methylbutanal [cytoplasm] ⇌ 2-methylbutanal [mitochondrion] | several | - | - | -
2-methylpropanal transport | isobutyraldehyde [cytoplasm] ⇌ isobutyraldehyde [mitochondrion] | several | - | - | -
2-oxobutanoate transporter | 2-oxobutanoate [cytoplasm] ⇌ 2-oxobutanoate [mitochondrion] | several | - | AQR1 or JEN1 | -
2-phenylethanol transport | 2-phenylethanol [mitochondrion] ⇌ 2-phenylethanol [cytoplasm] | several | - | - | -
3-carboxy-4-methyl-2-oxopentanoate transport | (2S)-2-isopropyl-3-oxosuccinate [cytoplasm] ⇌ (2S)-2-isopropyl-3-oxosuccinate [mitochondrion] | several | - | - | -
3-methyl-2-oxopentanoate transport | (S)-3-methyl-2-oxopentanoate [cytoplasm] ⇌ (S)-3-methyl-2-oxopentanoate [mitochondrion] | several | - | - | -
3-methylbutanal transport | 3-methylbutanal [cytoplasm] ⇌ 3-methylbutanal [mitochondrion] | several | - | - | -
3-octaprenyl-4-hydroxybenzoate transport | 3-hexaprenyl-4-hydroxybenzoic acid [cytoplasm] ⇌ 3-hexaprenyl-4-hydroxybenzoic acid [mitochondrion] | several | - | - | -
4-aminobenzoate transport | 4-aminobenzoate [cytoplasm] ⇌ 4-aminobenzoate [mitochondrion] | several | - | - | -
4-aminobutanal transport | 4-aminobutanal [cytoplasm] ⇌ 4-aminobutanal [mitochondrion] | several | - | - | -
4-aminobutyrate transport | gamma-aminobutyrate [cytoplasm] ⇌ gamma-aminobutyrate [mitochondrion] | several | - | - | -
4-hydroxy-2-oxoglutarate transport | 4-hydroxy-2-oxoglutarate [cytoplasm] ⇌ 4-hydroxy-2-oxoglutarate [mitochondrion] | several | - | - | -
4-hydroxybenzoate transport | 4-hydroxybenzoate [cytoplasm] ⇌ 4-hydroxybenzoate [mitochondrion] | several | - | - | -
5-aminolevulinate transport | 5-aminolevulinate [cytoplasm] ⇌ 5-aminolevulinate [mitochondrion] | several | - | - | -
acetaldehyde transport | acetaldehyde [mitochondrion] ⇌ acetaldehyde [cytoplasm] | several | - | - | -
adenine transport | adenine [cytoplasm] ⇌ adenine [mitochondrion] | several | - | - | -
adenosine 3',5'-bisphosphate transport | adenosine 3',5'-bismonophosphate [cytoplasm] ⇌ adenosine 3',5'-bismonophosphate [mitochondrion] | several | - | MRX21 | -
asparagine transport | L-asparagine [cytoplasm] → L-asparagine [mitochondrion] | several | - | GNP1 | -
CO2 transport | CO2 [cytoplasm] ⇌ CO2 [mitochondrion] | several | - | - | -
D-erythrose 4-phosphate transport | D-erythrose 4-phosphate [cytoplasm] ⇌ D-erythrose 4-phosphate [mitochondrion] | several | - | - | -
dhnpt transport | 7,8-dihydroneopterin [cytoplasm] ⇌ 7,8-dihydroneopterin [mitochondrion] | several | - | - | -
dihydrofolate transport | dihydrofolic acid [cytoplasm] ⇌ dihydrofolic acid [mitochondrion] | several | - | - | -
dihydropteroate transport | 7,8-dihydropteroate [cytoplasm] ⇌ 7,8-dihydropteroate [mitochondrion] | several | - | - | -
dihydroxyacetone phosphate transport | dihydroxyacetone phosphate [mitochondrion] ⇌ dihydroxyacetone phosphate [cytoplasm] | several | - | - | 22672422
ethanol transport, mitochondrial | ethanol [cytoplasm] ⇌ ethanol [mitochondrion] | several | - | - | -
farnesyl diphosphate transport | farnesyl diphosphate [cytoplasm] ⇌ farnesyl diphosphate [mitochondrion] | several | - | - | -
formate transport | formate [mitochondrion] → formate [cytoplasm] | several | - | - | -
glycerol-3-phosphate shuttle | glycerol 3-phosphate [cytoplasm] ⇌ glycerol 3-phosphate [mitochondrion] | several | - | - | 22672422
glycine transport | L-glycine [cytoplasm] ⇌ L-glycine [mitochondrion] | several | - | YMC1 | -
glycoaldehyde transport | glycolaldehyde [cytoplasm] ⇌ glycolaldehyde [mitochondrion] | several | - | - | -
guanine transport | guanine [cytoplasm] ⇌ guanine [mitochondrion] | several | - | - | -
guanosine transport | guanosine [cytoplasm] → guanosine [mitochondrion] | several | - | - | -
hydroxymethylglutaryl-CoA transport | 3-hydroxy-3-methylglutaryl-CoA [cytoplasm] ⇌ 3-hydroxy-3-methylglutaryl-CoA [mitochondrion] | several | - | - | -
indole-3-acetaldehyde transport | indol-3-ylacetaldehyde [cytoplasm] ⇌ indol-3-ylacetaldehyde [mitochondrion] | several | - | - | -
indole-3-acetate transport | indole-3-acetate [cytoplasm] ⇌ indole-3-acetate [mitochondrion] | several | - | - | -
isoamyl alcohol transport | isoamylol [cytoplasm] ⇌ isoamylol [mitochondrion] | several | - | - | -
isobutyl alcohol transport | isobutanol [cytoplasm] ⇌ isobutanol [mitochondrion] | several | - | - | -
L-alanine transport | L-alanine [mitochondrion] → L-alanine [cytoplasm] | several | - | - | -
L-erythro-4-hydroxyglutamate transport | erythro-4-hydroxy-L-glutamic acid [cytoplasm] ⇌ erythro-4-hydroxy-L-glutamic acid [mitochondrion] | several | - | - | -
L-isoleucine transport | L-isoleucine [mitochondrion] → L-isoleucine [cytoplasm] | several | - | - | -
L-proline transport | L-proline [cytoplasm] ⇌ L-proline [mitochondrion] | several | - | - | -
methionine transport | L-methionine [mitochondrion] → L-methionine [cytoplasm] | several | - | GNP1 | -
NH3 transport | ammonium [cytoplasm] ⇌ ammonium [mitochondrion] | several | - | - | -
O2 transport | oxygen [cytoplasm] ⇌ oxygen [mitochondrion] | several | - | - | -
panthetheine 4'-phosphate transport | pantetheine 4'-phosphate [cytoplasm] ⇌ pantetheine 4'-phosphate [mitochondrion] | several | - | - | -
phenylacetaldehyde transport | phenylacetaldehyde [cytoplasm] ⇌ phenylacetaldehyde [mitochondrion] | several | - | - | -
phenylalanine transport | L-phenylalanine [cytoplasm] → L-phenylalanine [mitochondrion] | several | - | - | -
protoporphyrinogen IX transport | protoporphyrinogen [cytoplasm] ⇌ protoporphyrinogen [mitochondrion] | several | - | - | -
PRPP transport | PRPP [cytoplasm] ⇌ PRPP [mitochondrion] | several | - | - | -
pyrophosphate transport | diphosphate [cytoplasm] ⇌ diphosphate [mitochondrion] | several | - | - | -
quinolinate transport | quinolinate [cytoplasm] ⇌ quinolinate [mitochondrion] | several | - | - | -
riboflavin transport | riboflavin [cytoplasm] → riboflavin [mitochondrion] | several | - | - | -
S-adenosyl-L-homocysteine transport | S-adenosyl-L-homocysteine [cytoplasm] ⇌ S-adenosyl-L-homocysteine [mitochondrion] | several | - | - | -
serine transport | L-serine [cytoplasm] ⇌ L-serine [mitochondrion] | several | - | GNP1 | -
threonine transport | L-threonine [cytoplasm] → L-threonine [mitochondrion] | several | - | GNP1 | -
tryptophan transport | L-tryptophan [cytoplasm] → L-tryptophan [mitochondrion] | several | - | - | -
tryptophol transport | tryptophol [cytoplasm] ⇌ tryptophol [mitochondrion] | several | - | - | -
tyrosine transport | L-tyrosine [cytoplasm] → L-tyrosine [mitochondrion] | several | - | - | -
valine transport | L-valine [cytoplasm] ⇌ L-valine [mitochondrion] | several | - | - | -
water diffusion | H2O [cytoplasm] ⇌ H2O [mitochondrion] | several | - | - | -
proton leak | H+ [cytoplasm] → H+ [mitochondrion] | several | - | - | 22672422
heme a transport | heme a [mitochondrion] ⇌ heme a [cytoplasm] | several | - | - | -
Iron-sulfur clusters transporter ATM1, mitochondrial | ATP [mitochondrion] + H2O [mitochondrion] + porphyrin [mitochondrion] ⇌ ADP [mitochondrion] + H+ [mitochondrion] + phosphate [mitochondrion] + porphyrin [cytoplasm] | several | - | ATM1 | -
N-acetyl-L-glutamate transport | N-acetyl-L-glutamate [cytoplasm] ⇌ N-acetyl-L-glutamate [mitochondrion] | several | - | - | -
nicotinate transport | H+ [cytoplasm] + nicotinate [cytoplasm] ⇌ H+ [mitochondrion] + nicotinate [mitochondrion] | several | - | - | -
propionyl-CoA transport | ATP [cytoplasm] + H2O [cytoplasm] + propionyl-CoA [cytoplasm] → ADP [mitochondrion] + H+ [mitochondrion] + phosphate [mitochondrion] + propionyl-CoA [mitochondrion] | several | - | - | -
oleate transport | oleate [cytoplasm] ⇌ oleate [mitochondrion] | several | - | - | -
L-glutamine transport | L-glutamine [cytoplasm] ⇌ L-glutamine [mitochondrion] | several | - | - | -
O-acetyl-L-serine transport | O-acetyl-L-serine [cytoplasm] ⇌ O-acetyl-L-serine [mitochondrion] | several | - | - | -
hydrogen sulfide transport | hydrogen sulfide [cytoplasm] ⇌ hydrogen sulfide [mitochondrion] | several | - | - | -
L-cysteinylglycine transport | H+ [cytoplasm] + L-cysteinylglycine [cytoplasm] ⇌ H+ [mitochondrion] + L-cysteinylglycine [mitochondrion] | several | - | - | -
thiosulfate transport | thiosulfate [cytoplasm] ⇌ thiosulfate [mitochondrion] | several | - | - | -
sulphite transport | sulphite [cytoplasm] ⇌ sulphite [mitochondrion] | several | - | - | -
ethyl hexanoate transport, mitochondrial | ethyl hexanoate [mitochondrion] ⇌ ethyl hexanoate [cytoplasm] | several | - | - | -
ethyl octanoate transport, mitochondrial | ethyl octanoate [mitochondrion] ⇌ ethyl octanoate [cytoplasm] | several | - | - | -
ethyl butanoate transport, mitochondrial | ethyl butanoate [mitochondrion] ⇌ ethyl butanoate [cytoplasm] | several | - | - | -
hexyl acetate transport, mitochondrial | hexyl acetate [mitochondrion] → hexyl acetate [cytoplasm] | several | - | - | -
ethyl decanoate transport, mitochondrial | ethyl decanoate [mitochondrion] → ethyl decanoate [cytoplasm] | several | - | - | -
ethyl acetate transport, mitochondrial | ethyl acetate [mitochondrion] → ethyl acetate [cytoplasm] | several | - | - | -
1-propyl alcohol transport, mitochondrial | propanol [mitochondrion] ⇌ propanol [cytoplasm] | several | - | - | -
methionol transport, mitochondrial | methionol [mitochondrion] ⇌ methionol [cytoplasm] | several | - | - | -
tyrosol transport, mitochondrial | tyrosol [mitochondrion] ⇌ tyrosol [cytoplasm] | several | - | - | -
ethyl propionate transport, mitochondrial | ethyl propionate [mitochondrion] ⇌ ethyl propionate [cytoplasm] | several | - | - | -
polyphosphate transport, c-m | H+ [cytoplasm] + polyphosphate [cytoplasm] ⇌ H+ [mitochondrion] + polyphosphate [mitochondrion] | several | - | - | -
2-oxoadipate and 2-oxoglutarate transport | 2-oxoadipic acid [mitochondrion] + 2-oxoglutarate [cytoplasm] ⇌ 2-oxoadipic acid [cytoplasm] + 2-oxoglutarate [mitochondrion] | several | - | ODC2 or ODC1 | 16844075, 11013234
AKG transporter, mitochonrial | 2-oxoglutarate [cytoplasm] + citrate [mitochondrion] ⇌ 2-oxoglutarate [mitochondrion] + citrate [cytoplasm] | several | - | YHM2 | 20371607
oxoglutarate/malate exchange | (S)-malate [cytoplasm] + 2-oxoglutarate [mitochondrion] → (S)-malate [mitochondrion] + 2-oxoglutarate [cytoplasm] | several | - | ODC2 or ODC1 | 16844075
citrate transport | citrate [cytoplasm] + phosphoenolpyruvate [mitochondrion] ⇌ citrate [mitochondrion] + phosphoenolpyruvate [cytoplasm] | several | - | CTP1 | -

Genes: ODC2, ODC1, PET9, AAC3, AAC1, YHM2, CTP1, LEU5, MRS3, MRS4, AGC1, DIC1, ORT1, PIC2, MIR1, SFC1, OAC1, AQR1, JEN1, MRX21, GNP1, YMC1, ATM1

Subsystem: Transport [c, m]